One subsystem of ipbe_blood_stanway2019 (maureencarey/paradigm), a genome-scale metabolic model of an organism or community that the file does not name: 6 reactions and 7 genes.

reaction | equation | compartment | EC | gene rule | PMID
L-lysine carboxy-lyase (cadaverine-forming) | L-Lysine + H+ => CO2 + Cadaverine | cytosol | 4.1.1.18 | PBANKA_1003400 | -
2-oxoadipate dehydrogenase complex | NAD+ + CoA + 2-Oxoadipate => NADH + CO2 + Glutaryl-CoA | mitochondria | 1.2.4.2, 1.8.1.4, 2.3.1.61 | (PBANKA_0710100 and PBANKA_1419100) or (PBANKA_1446900) | -
Glutaryl-CoA:dihydrolipoamide S-succinyltransferase | Glutaryl-CoA + Enzyme N6-(dihydrolipoyl)lysine <=> CoA + [Dihydrolipoyllysine-residue succinyltransferase] S-glutaryldihydrolipoyllysine | mitochondria | 2.3.1.61 | PBANKA_1419100 | -
S-adenosyl-L-methionine:cytochrome-c-L-lysine N6-methyltransferase | S-Adenosyl-L-methionine + Protein lysine => S-Adenosyl-L-homocysteine + Protein N6-methyl-L-lysine | nucleus | 2.1.1.43, 2.1.1.59, 2.1.1.60 | PBANKA_1128500 or PBANKA_0702900 or PBANKA_1001600 | -
S-adenosyl-L-methionine:cytochrome-c-L-lysine N6-methyltransferase | S-Adenosyl-L-methionine + Protein N6-methyl-L-lysine => S-Adenosyl-L-homocysteine + Protein N6,N6-dimethyl-L-lysine + H+ | nucleus | 2.1.1.43, 2.1.1.59, 2.1.1.60 | PBANKA_1128500 or PBANKA_0702900 or PBANKA_1001600 | -
S-adenosyl-L-methionine:cytochrome-c-L-lysine N6-methyltransferase | S-Adenosyl-L-methionine + Protein N6,N6-dimethyl-L-lysine => S-Adenosyl-L-homocysteine + Protein N6,N6,N6-trimethyl-L-lysine | nucleus | 2.1.1.43, 2.1.1.59, 2.1.1.60 | PBANKA_1128500 or PBANKA_0702900 or PBANKA_1001600 | -

Genes: PBANKA_1003400, PBANKA_0710100, PBANKA_1419100, PBANKA_1446900, PBANKA_1128500, PBANKA_0702900, PBANKA_1001600

Subsystem: Lysine degradation